finalNodulatedPlantAPR21 (diCenzo-Lab/011_2023_Soybean_FBA): bja00020
Organism: an organism or community that the file does not name
4 reactions and 8 genes.
The model file names no subsystems; reactions are grouped by the subsystem or pathway that their identifiers have in BiGG, VMH, KEGG or MetaCyc, so a group may be only a fragment of its pathway.

1. Bacteroid_SUCD1
   Bacteroid_fadh2 + Bacteroid_fum <=> Bacteroid_fad + Bacteroid_succ  (cytosol)
   Genes: Bacteroid_blr0512 and Bacteroid_blr0513 and Bacteroid_blr0514 and Bacteroid_blr0515

2. Bacteroid_AKGD
   Bacteroid_akg + Bacteroid_coa + Bacteroid_nad => Bacteroid_co2 + Bacteroid_nadh + Bacteroid_succoa  (cytosol)
   Genes: Bacteroid_bll0452 and Bacteroid_bll0451 and (Bacteroid_blr3722)

3. Bacteroid_ICITOR
   Bacteroid_h + Bacteroid_icit + Bacteroid_nadp <=> Bacteroid_nadph + Bacteroid_osucc  (cytosol)
   Genes: Bacteroid_blr5747

4. Bacteroid_OSUCCCOL
   Bacteroid_osucc => Bacteroid_akg + Bacteroid_co2 + Bacteroid_h  (cytosol)
   Genes: Bacteroid_blr5747